Gut microbiome atlas model msp_0537: Methane metabolism
Organism: Alistipes sp. An31A & Marseille-P5061 & UBA1813 (metagenomic species pangenome msp_0537)
5 reactions.
The model file names no subsystems; reactions are grouped by the subsystem or pathway that their identifiers have in BiGG, VMH, KEGG or MetaCyc, so a group may be only a fragment of its pathway.

reaction | equation | compartment | EC | gene rule | PMID
S-Formylglutathione hydrolase | H2O + S-Formylglutathione → GSH + Formate + H+ | cytosol | 3.1.2.12 | - | -
carbon-monoxide,water:ferredoxin oxidoreductase | H2O + CO + Oxidizedferredoxin ⇌ CO2 + 3 H+ + Reducedferredoxin | cytosol | 1.2.7.4 | - | -
ATP:D-fructose-6-phosphate 1-phosphotransferase | ATP + D-fructose-6-phosphate → ADP + D-fructose-1,6-bisphosphate | cytosol | 2.7.1.11 | - | -
D-Fructose-1,6-bisphosphate 1-phosphohydrolase | H2O + D-fructose-1,6-bisphosphate → Phosphate + H+ + D-fructose-6-phosphate | cytosol | 3.1.3.11 | - | -
D-Fructose-1,6-bisphosphate D-glyceraldehyde-3-phosphate-lyase | D-fructose-1,6-bisphosphate ⇌ Glycerone-phosphate + Glyceraldehyde3-phosphate | cytosol | 4.1.2.13 | - | -